Biosynthesis of cofactors - Thermococcus indicus
KEGG pathway tic01240
Organism: Thermococcus indicus (Prokaryotes > Archaea > Methanobacteriota > Thermococcus)
Genes are placed on KEGG's reference pathway by orthology. The organism may not use every step.
Class: Pathway map

[Coenzyme A biosynthesis, archaea, 2-oxoisovalerate => 4-phosphopantoate => CoA (module M00914, complete in this genome)]
(1) 3-Methyl-2-oxobutanoic acid => 2-Dehydropantoate. 5,10-Methylenetetrahydrofolate + 3-Methyl-2-oxobutanoic acid + H2O <=> Tetrahydrofolate + 2-Dehydropantoate (R01226, EC 2.1.2.11). Catalysed by 3-methyl-2-oxobutanoate hydroxymethyltransferase: panB (FH039_08550).
(2) 2-Dehydropantoate => (R)-Pantoate. (R)-Pantoate + NADP+ <=> 2-Dehydropantoate + NADPH + H+ (R02472, EC 1.1.1.169). Catalysed by 2-dehydropantoate 2-reductase: FH039_11715.
(3) (R)-Pantoate => (R)-4-Phosphopantoate. ATP + (R)-Pantoate <=> ADP + (R)-4-Phosphopantoate (R09378, EC 2.7.1.169). Catalysed by pantoate kinase: FH039_12020.
(4) (R)-4-Phosphopantoate => D-4'-Phosphopantothenate. ATP + (R)-4-Phosphopantoate + beta-Alanine <=> AMP + Diphosphate + D-4'-Phosphopantothenate (R09379, EC 6.3.2.36). Catalysed by 4-phosphopantoate---beta-alanine ligase: FH039_10515.
(5) D-4'-Phosphopantothenate => (R)-4'-Phosphopantothenoyl-L-cysteine. CTP + D-4'-Phosphopantothenate + L-Cysteine <=> CMP + Diphosphate + (R)-4'-Phosphopantothenoyl-L-cysteine (R04231, EC 6.3.2.5). Catalysed by phosphopantothenoylcysteine decarboxylase / phosphopantothenate---cysteine ligase: coaBC (FH039_07115).
(6) (R)-4'-Phosphopantothenoyl-L-cysteine => Pantetheine 4'-phosphate. (R)-4'-Phosphopantothenoyl-L-cysteine <=> Pantetheine 4'-phosphate + CO2 (R03269, EC 4.1.1.36). Catalysed by phosphopantothenoylcysteine decarboxylase / phosphopantothenate---cysteine ligase: coaBC.
(7) Pantetheine 4'-phosphate => Dephospho-CoA. ATP + Pantetheine 4'-phosphate <=> Diphosphate + Dephospho-CoA (R03035, EC 2.7.7.3). Catalysed by pantetheine-phosphate adenylyltransferase: FH039_00625.
(8) Dephospho-CoA => CoA. GTP + Dephospho-CoA <=> GDP + CoA (R12608, EC 2.7.1.237). Catalysed by GTP-dependent dephospho-CoA kinase: FH039_02330.

[Pyrimidine ribonucleotide biosynthesis, UMP => UDP/UTP,CDP/CTP (module M00052, complete in this genome)]
(1) UMP <=> UDP. ATP + UMP <=> ADP + UDP (R00158, EC 2.7.4.22). Catalysed by uridylate kinase: FH039_10595.
(2) UDP <=> UTP. ATP + UDP <=> ADP + UTP (R00156, EC 2.7.4.6). Catalysed by nucleoside-diphosphate kinase: FH039_08400.
(3) UTP => CTP. ATP + UTP + Ammonia <=> ADP + Orthophosphate + CTP (R00571, EC 6.3.4.2). Catalysed by CTP synthase: pyrG (FH039_04735). Alternatively: ATP + UTP + L-Glutamine + H2O <=> ADP + Orthophosphate + CTP + L-Glutamate (R00573, EC 6.3.4.2). Catalysed by CTP synthase: pyrG.
(4) CTP <=> CDP. ATP + CDP <=> ADP + CTP (R00570, EC 2.7.4.6). Catalysed by nucleoside-diphosphate kinase: FH039_08400.

[Molybdenum cofactor biosynthesis, GTP => molybdenum cofactor (module M00880, complete in this genome)]
(1) GTP => (8S)-3',8-Cyclo-7,8-dihydroguanosine 5'-triphosphate. GTP + S-Adenosyl-L-methionine + Reduced acceptor <=> (8S)-3',8-Cyclo-7,8-dihydroguanosine 5'-triphosphate + 5'-Deoxyadenosine + L-Methionine + Acceptor (R09394, EC 4.1.99.22). Catalysed by GTP 3',8-cyclase: moaA (FH039_11345).
(2) (8S)-3',8-Cyclo-7,8-dihydroguanosine 5'-triphosphate => Precursor Z. (8S)-3',8-Cyclo-7,8-dihydroguanosine 5'-triphosphate + H2O <=> Precursor Z + Diphosphate (R11372, EC 4.6.1.17). Catalysed by cyclic pyranopterin monophosphate synthase: moaC (FH039_08480).
(3) Precursor Z => Molybdopterin. Precursor Z + 2 Thiocarboxy-[sulfur-carrier protein] <=> Molybdopterin + 2 Sulfur-carrier protein (R09395, EC 2.8.1.12). Catalysed by molybdopterin synthase catalytic subunit: FH039_00535.
(4) Molybdopterin => Adenylated molybdopterin. ATP + Molybdopterin <=> Diphosphate + Adenylated molybdopterin (R09726, EC 2.7.7.75). Catalysed by molybdopterin adenylyltransferase: FH039_07870.
(5) Adenylated molybdopterin => Molybdoenzyme molybdenum cofactor. Adenylated molybdopterin + Molybdate <=> Molybdoenzyme molybdenum cofactor + AMP + H2O (R09735, EC 2.10.1.1). Catalysed by molybdopterin molybdotransferase: FH039_07880, FH039_09905.

[Thiamine biosynthesis, archaea, AIR (+ NAD+) => TMP/TPP (module M00896, complete in this genome)]
(1) Glycine + NAD+ => ADP-5-ethyl-4-methylthiazole-2-carboxylate. NAD+ + Glycine + Hydrogen sulfide <=> Nicotinamide + ADP-5-ethyl-4-methylthiazole-2-carboxylate + 3 H2O (R12026, EC 2.4.2.59). Catalysed by sulfide-dependent adenosine diphosphate thiazole synthase: FH039_06460.
(2) ADP-5-ethyl-4-methylthiazole-2-carboxylate => 2-(2-Carboxy-4-methylthiazol-5-yl)ethyl phosphate. Reaction R10711. No gene is listed for this step.
(3) New starting compound: Aminoimidazole ribotide => 4-Amino-2-methyl-5-(phosphooxymethyl)pyrimidine. Aminoimidazole ribotide + S-Adenosyl-L-methionine <=> 4-Amino-2-methyl-5-(phosphooxymethyl)pyrimidine + 5'-Deoxyadenosine + L-Methionine + Formate + CO (R03472, EC 4.1.99.17). Catalysed by phosphomethylpyrimidine synthase: thiC (FH039_06470).
(4) 4-Amino-2-methyl-5-(phosphooxymethyl)pyrimidine => 4-Amino-5-hydroxymethyl-2-methylpyrimidine diphosphate. ATP + 4-Amino-2-methyl-5-(phosphooxymethyl)pyrimidine <=> ADP + 4-Amino-5-hydroxymethyl-2-methylpyrimidine diphosphate (R04509, EC 2.7.4.7). Catalysed by hydroxymethylpyrimidine kinase / phosphomethylpyrimidine kinase / thiamine-phosphate diphosphorylase: thiD (FH039_06455).
(5) 4-Amino-5-hydroxymethyl-2-methylpyrimidine diphosphate + 2-(2-Carboxy-4-methylthiazol-5-yl)ethyl phosphate => Thiamin monophosphate. 4-Amino-5-hydroxymethyl-2-methylpyrimidine diphosphate + 2-(2-Carboxy-4-methylthiazol-5-yl)ethyl phosphate <=> Thiamin monophosphate + Diphosphate + CO2 (R10712, EC 2.5.1.3). Catalysed by hydroxymethylpyrimidine kinase / phosphomethylpyrimidine kinase / thiamine-phosphate diphosphorylase: thiD.
(6) Thiamin monophosphate => Thiamin diphosphate. ATP + Thiamin monophosphate <=> ADP + Thiamin diphosphate (R00617, EC 2.7.4.16). Catalysed by thiamine-monophosphate kinase: FH039_05135.

[Adenine ribonucleotide biosynthesis, IMP => ADP,ATP (module M00049, complete in this genome)]
(1) IMP => N6-(1,2-Dicarboxyethyl)-AMP. GTP + IMP + L-Aspartate <=> GDP + Orthophosphate + N6-(1,2-Dicarboxyethyl)-AMP (R01135, EC 6.3.4.4). Catalysed by adenylosuccinate synthase: FH039_06505.
(2) N6-(1,2-Dicarboxyethyl)-AMP => AMP. N6-(1,2-Dicarboxyethyl)-AMP <=> Fumarate + AMP (R01083, EC 4.3.2.2). Catalysed by adenylosuccinate lyase: FH039_09030.
(3) AMP => ADP. ATP + AMP <=> 2 ADP (R00127, EC 2.7.4.3). Catalysed by adenylate kinase: FH039_02980, FH039_03480, FH039_08470; adenylate kinase: FH039_06165.
(4) ADP => ATP. ATP + NDP <=> ADP + Nucleoside triphosphate (R00331, EC 2.7.4.6). Catalysed by nucleoside-diphosphate kinase: FH039_08400.

[Riboflavin biosynthesis, plants and bacteria, GTP => riboflavin/FMN/FAD (module M00125, partly present)]
(1) GTP => 2,5-Diamino-6-(5-phospho-D-ribosylamino)pyrimidin-4(3H)-one. GTP + 4 H2O <=> Formate + 2,5-Diamino-6-(5-phospho-D-ribosylamino)pyrimidin-4(3H)-one + 2 Orthophosphate (R00425, EC 3.5.4.25). Catalysed by 3,4-dihydroxy 2-butanone 4-phosphate synthase / GTP cyclohydrolase II: FH039_06985.
(2) 2,5-Diamino-6-(5-phospho-D-ribosylamino)pyrimidin-4(3H)-one => 5-Amino-6-(5'-phosphoribosylamino)uracil. 2,5-Diamino-6-(5-phospho-D-ribosylamino)pyrimidin-4(3H)-one + H2O <=> 5-Amino-6-(5'-phosphoribosylamino)uracil + Ammonia (R03459, EC 3.5.4.26). Catalysed by diaminohydroxyphosphoribosylaminopyrimidine deaminase / 5-amino-6-(5-phosphoribosylamino)uracil reductase: ribD (FH039_06975).
(3) 5-Amino-6-(5'-phosphoribosylamino)uracil => 5-Amino-6-(5'-phospho-D-ribitylamino)uracil. 5-Amino-6-(5'-phospho-D-ribitylamino)uracil + NADP+ <=> 5-Amino-6-(5'-phosphoribosylamino)uracil + NADPH + H+ (R03458, EC 1.1.1.193). Catalysed by diaminohydroxyphosphoribosylaminopyrimidine deaminase / 5-amino-6-(5-phosphoribosylamino)uracil reductase: ribD.
(4) 5-Amino-6-(5'-phospho-D-ribitylamino)uracil => 5-Amino-6-(1-D-ribitylamino)uracil. Reaction R07280. No gene is listed for this step.
(5) New starting compound: D-Ribulose 5-phosphate => L-3,4-Dihydroxybutan-2-one 4-phosphate. D-Ribulose 5-phosphate <=> L-3,4-Dihydroxybutan-2-one 4-phosphate + Formate (R07281, EC 4.1.99.12). Catalysed by 3,4-dihydroxy 2-butanone 4-phosphate synthase / GTP cyclohydrolase II: FH039_06985.
(6) 5-Amino-6-(1-D-ribitylamino)uracil + L-3,4-Dihydroxybutan-2-one 4-phosphate => 6,7-Dimethyl-8-(D-ribityl)lumazine. 5-Amino-6-(1-D-ribitylamino)uracil + L-3,4-Dihydroxybutan-2-one 4-phosphate <=> 6,7-Dimethyl-8-(D-ribityl)lumazine + 2 H2O + Orthophosphate (R04457, EC 2.5.1.78). Catalysed by 6,7-dimethyl-8-ribityllumazine synthase: FH039_06990.
(7) 6,7-Dimethyl-8-(D-ribityl)lumazine => Riboflavin. 2 6,7-Dimethyl-8-(D-ribityl)lumazine <=> Riboflavin + 5-Amino-6-(1-D-ribitylamino)uracil (R00066, EC 2.5.1.9). Catalysed by riboflavin synthase: FH039_06980.
(8) Riboflavin => FMN. Reaction R00549. No gene is listed for this step.
(9) FMN => FAD. Reaction R00161. No gene is listed for this step.

[Cobalamin biosynthesis, cobyrinate a,c-diamide => cobalamin (module M00122, partly present)]
(1) Cob(II)yrinate a,c diamide => Adenosyl cobyrinate a,c diamide. 2 ATP + 2 Cob(II)yrinate a,c diamide + [Reduced NADPH---hemoprotein reductase] <=> 2 Triphosphate + 2 Adenosyl cobyrinate a,c diamide + [Oxidized NADPH---hemoprotein reductase] (R12184, EC 2.5.1.17). Catalysed by cob(I)alamin adenosyltransferase: FH039_07450; cob(I)alamin adenosyltransferase: cobO (FH039_00070).
(2) Adenosyl cobyrinate a,c diamide => Adenosyl cobyrinate hexaamide. Adenosyl cobyrinate a,c diamide + 4 L-Glutamine + 4 ATP + 4 H2O <=> Adenosyl cobyrinate hexaamide + 4 L-Glutamate + 4 Orthophosphate + 4 ADP (R05225, EC 6.3.5.10). Catalysed by adenosylcobyric acid synthase: FH039_07845.
(3) Adenosyl cobyrinate hexaamide => Adenosyl cobinamide. ATP + Adenosyl cobyrinate hexaamide + (R)-1-Aminopropan-2-ol <=> ADP + Orthophosphate + Adenosyl cobinamide (R07302, EC 6.3.1.10). Catalysed by adenosylcobinamide-phosphate synthase: FH039_07795.
(4) Adenosyl cobinamide => Adenosyl cobinamide phosphate. Reaction R05221 or R06558. No gene is listed for this step.
  Alternative to steps 3-4: Adenosyl cobyrinate hexaamide => Adenosyl cobinamide phosphate. Adenosyl cobyrinate hexaamide + D-1-Aminopropan-2-ol O-phosphate + ATP <=> Adenosyl cobinamide phosphate + ADP + Orthophosphate (R06529, EC 6.3.1.10). Catalysed by adenosylcobinamide-phosphate synthase: FH039_07795.
(5) Adenosyl cobinamide phosphate => Adenosine-GDP-cobinamide. Reaction R05222. No gene is listed for this step.
(6) New starting compound: Dimethylbenzimidazole => N1-(5-Phospho-alpha-D-ribosyl)-5,6-dimethylbenzimidazole. Reaction R04148. No gene is listed for this step.
(7) N1-(5-Phospho-alpha-D-ribosyl)-5,6-dimethylbenzimidazole => alpha-Ribazole. Reaction R04594. No gene is listed for this step.
(8) Adenosine-GDP-cobinamide + alpha-Ribazole => Cobamide coenzyme. Cobamide coenzyme + GMP <=> Adenosine-GDP-cobinamide + alpha-Ribazole (R05223, EC 2.7.8.26). Catalysed by adenosylcobinamide-GDP ribazoletransferase: FH039_07810.

[De novo pyrimidine biosynthesis, glutamine (+ PRPP) => UMP (module M00051, partly present)]
(1) L-Glutamine => Carbamoyl phosphate. Reaction R00575. No gene is listed for this step.
(2) Carbamoyl phosphate => N-Carbamoyl-L-aspartate. Carbamoyl phosphate + L-Aspartate <=> Orthophosphate + N-Carbamoyl-L-aspartate (R01397, EC 2.1.3.2). Catalysed by aspartate carbamoyltransferase catalytic subunit: pyrB (FH039_11485); aspartate carbamoyltransferase regulatory subunit: FH039_11490.
(3) N-Carbamoyl-L-aspartate => (S)-Dihydroorotate. Reaction R01993. No gene is listed for this step.
(4) (S)-Dihydroorotate => Orotate. (S)-Dihydroorotate + NAD+ <=> Orotate + H+ + NADH (R01869, EC 1.3.1.14). Catalysed by dihydroorotate dehydrogenase electron transfer subunit: FH039_01395; dihydroorotate dehydrogenase (NAD+) catalytic subunit: FH039_10550.
(5) Orotate + 5-Phospho-alpha-D-ribose 1-diphosphate => Orotidine 5'-phosphate. Orotidine 5'-phosphate + Diphosphate <=> Orotate + 5-Phospho-alpha-D-ribose 1-diphosphate (R01870, EC 2.4.2.10). Catalysed by orotate phosphoribosyltransferase: FH039_12005.
(6) Orotidine 5'-phosphate => UMP. Orotidine 5'-phosphate <=> UMP + CO2 (R00965, EC 4.1.1.23). Catalysed by orotidine-5'-phosphate decarboxylase: pyrF (FH039_10370).

[NAD biosynthesis, aspartate => quinolinate => NAD (module M00115, partly present)]
(1) L-Aspartate => Iminoaspartate. L-Aspartate + Oxygen <=> Iminoaspartate + Hydrogen peroxide (R00481, EC 1.4.3.16). Catalysed by L-aspartate oxidase: FH039_02020.
(2) Iminoaspartate => Quinolinate. Quinolinate + 2 H2O + Orthophosphate <=> Iminoaspartate + Glycerone phosphate (R04292, EC 2.5.1.72). Catalysed by quinolinate synthase: nadA (FH039_02040).
(3) Quinolinate => Nicotinate D-ribonucleotide. Nicotinate D-ribonucleotide + Diphosphate + CO2 <=> Quinolinate + 5-Phospho-alpha-D-ribose 1-diphosphate (R03348, EC 2.4.2.19). Catalysed by nicotinate-nucleotide pyrophosphorylase (carboxylating): FH039_02045.
(4) Nicotinate D-ribonucleotide => Deamino-NAD+. Reaction R03005. No gene is listed for this step.
(5) Deamino-NAD+ => NAD+. ATP + Deamino-NAD+ + Ammonia <=> AMP + Diphosphate + NAD+ (R00189, EC 6.3.1.5). Catalysed by NAD+ synthase: FH039_01435.

[Further reactions]
  L-Glutamate => L-Glutamyl-tRNA(Glu). tRNA(Glu) + L-Glutamate + ATP <=> L-Glutamyl-tRNA(Glu) + Diphosphate + AMP (R05578, EC 6.1.1.17). Catalysed by glutamyl-tRNA synthetase: FH039_04290.
  3-Ketoglutaryl-[acp] methyl ester => 3-Hydroxyglutaryl-[acp] methyl ester. 3-Ketoglutaryl-[acp] methyl ester + NADPH + H+ <=> 3-Hydroxyglutaryl-[acp] methyl ester + NADP+ (R10116, EC 1.1.1.100). Catalysed by 3-oxoacyl-[acyl-carrier protein] reductase: FH039_07935.
  3-Ketopimeloyl-[acp] methyl ester => 3-Hydroxypimeloyl-[acp] methyl ester. 3-Ketopimeloyl-[acp] methyl ester + NADPH + H+ <=> 3-Hydroxypimeloyl-[acp] methyl ester + NADP+ (R10120, EC 1.1.1.100). Catalysed by 3-oxoacyl-[acyl-carrier protein] reductase: FH039_07935.
  Adenylyl-[sulfur-carrier protein] => Thiocarboxy-[sulfur-carrier protein]. [Enzyme]-S-sulfanylcysteine + Adenylyl-[sulfur-carrier protein] + Reduced acceptor <=> AMP + Thiocarboxy-[sulfur-carrier protein] + [Enzyme]-cysteine + Acceptor (R07461, EC 2.8.1.4). Catalysed by tRNA uracil 4-sulfurtransferase: FH039_09325, thiI (FH039_09345).
  4-Hydroxy-3-polyprenylbenzoate => 2-Polyprenylphenol. 2-Polyprenylphenol + CO2 <=> 4-Hydroxy-3-polyprenylbenzoate (R04985, EC 4.1.1.98). Catalysed by flavin prenyltransferase: FH039_07240.
  D-Mannose 1-phosphate => GDP-mannose. GTP + D-Mannose 1-phosphate <=> Diphosphate + GDP-mannose (R00885, EC 2.7.7.13). Catalysed by mannose-1-phosphate guanylyltransferase: FH039_04310, FH039_07670.
  6-(Hydroxymethyl)-7,8-dihydropterin => Dihydropteroate. 6-(Hydroxymethyl)-7,8-dihydropterin + 4-Aminobenzoate <=> Dihydropteroate + H2O (R03066, EC 2.5.1.15). Catalysed by dihydropteroate synthase: folP (FH039_04950).
  6-Hydroxymethyl-7,8-dihydropterin diphosphate => Dihydropteroate. 6-Hydroxymethyl-7,8-dihydropterin diphosphate + 4-Aminobenzoate <=> Diphosphate + Dihydropteroate (R03067, EC 2.5.1.15). Catalysed by dihydropteroate synthase: folP.
  D-Glucose 1-phosphate => UDP-glucose. UTP + D-Glucose 1-phosphate <=> Diphosphate + UDP-glucose (R00289, EC 2.7.7.9). Catalysed by UTP--glucose-1-phosphate uridylyltransferase: galU (FH039_01870).
  UDP-glucose => UDP-glucuronate. UDP-glucose + H2O + 2 NAD+ <=> UDP-glucuronate + 2 NADH + 2 H+ (R00286, EC 1.1.1.22). Catalysed by UDPglucose 6-dehydrogenase: FH039_01875.
  L-Tyrosine => Tyramine. L-Tyrosine <=> Tyramine + CO2 (R00736, EC 4.1.1.25). Catalysed by tyrosine decarboxylase / aspartate 1-decarboxylase: mfnA (FH039_01070).
  L-Aspartate => beta-Alanine. L-Aspartate <=> beta-Alanine + CO2 (R00489, EC 4.1.1.11). Catalysed by tyrosine decarboxylase / aspartate 1-decarboxylase: mfnA.
  Dephospho-CoA => CoA. ATP + Dephospho-CoA <=> ADP + CoA (R00130, EC 2.7.1.24). Catalysed by dephospho-CoA kinase: FH039_11510.
  Tetrahydrofolate => 5,10-Methylenetetrahydrofolate. 5,10-Methylenetetrahydrofolate + Glycine + H2O <=> Tetrahydrofolate + L-Serine (R00945, EC 2.1.2.1). Catalysed by glycine hydroxymethyltransferase: FH039_07030.
  D-Ribose 5-phosphate + D-Glyceraldehyde 3-phosphate + L-Glutamine => Pyridoxal phosphate. D-Ribose 5-phosphate + D-Glyceraldehyde 3-phosphate + L-Glutamine <=> Pyridoxal phosphate + L-Glutamate + 3 H2O + Orthophosphate (R10089, EC 4.3.3.6). Catalysed by pyridoxal 5'-phosphate synthase pdxS subunit: pdxS (FH039_02050); pyridoxal 5'-phosphate synthase pdxT subunit: pdxT (FH039_02055).
  7,8-Dihydroneopterin 3'-triphosphate => 6-Pyruvoyltetrahydropterin. 7,8-Dihydroneopterin 3'-triphosphate <=> 6-Pyruvoyltetrahydropterin + Triphosphate (R04286, EC 4.2.3.12). Catalysed by 6-pyruvoyltetrahydropterin/6-carboxytetrahydropterin synthase: FH039_09015.
  4-Methyl-5-(2-phosphooxyethyl)thiazole + 4-Amino-5-hydroxymethyl-2-methylpyrimidine diphosphate => Thiamin monophosphate. 4-Amino-5-hydroxymethyl-2-methylpyrimidine diphosphate + 4-Methyl-5-(2-phosphooxyethyl)thiazole <=> Diphosphate + Thiamin monophosphate (R03223, EC 2.5.1.3). Catalysed by hydroxymethylpyrimidine kinase / phosphomethylpyrimidine kinase / thiamine-phosphate diphosphorylase: thiD.
  NAD+ => NADP+. ATP + NAD+ <=> ADP + NADP+ (R00104, EC 2.7.1.23). Catalysed by NAD+ kinase: FH039_00600.
  6-Hydroxymethyl-7,8-dihydropterin diphosphate => N-[(7,8-Dihydropterin-6-yl)methyl]-4-(beta-D-ribofuranosyl)aniline 5'-phosphate. 6-Hydroxymethyl-7,8-dihydropterin diphosphate + 4-(beta-D-Ribofuranosyl)aniline 5'-phosphate <=> N-[(7,8-Dihydropterin-6-yl)methyl]-4-(beta-D-ribofuranosyl)aniline 5'-phosphate + Diphosphate (R10339, EC 2.5.1.105). Catalysed by 7,8-dihydropterin-6-yl-methyl-4-(beta-D-ribofuranosyl)aminobenzene 5'-phosphate synthase: FH039_04760.
  4-Amino-5-hydroxymethyl-2-methylpyrimidine => 4-Amino-2-methyl-5-(phosphooxymethyl)pyrimidine. ATP + 4-Amino-5-hydroxymethyl-2-methylpyrimidine <=> ADP + 4-Amino-2-methyl-5-(phosphooxymethyl)pyrimidine (R03471, EC 2.7.1.49). Catalysed by hydroxymethylpyrimidine kinase / phosphomethylpyrimidine kinase / thiamine-phosphate diphosphorylase: thiD.
  L-Methionine => S-Adenosyl-L-methionine. Orthophosphate + Diphosphate + S-Adenosyl-L-methionine <=> ATP + L-Methionine + H2O (R00177, EC 2.5.1.6). Catalysed by S-adenosylmethionine synthetase: FH039_06155.
  Nicotinamide => Nicotinate. Nicotinamide + H2O <=> Nicotinate + Ammonia (R01268, EC 3.5.1.19). Catalysed by nicotinamidase/pyrazinamidase: FH039_02555.
  Nicotinate => Nicotinate D-ribonucleotide. Nicotinate D-ribonucleotide + Diphosphate + ADP + Orthophosphate <=> Nicotinate + 5-Phospho-alpha-D-ribose 1-diphosphate + ATP + H2O + H+ (R01724, EC 6.3.4.21). Catalysed by nicotinate phosphoribosyltransferase: FH039_10475.
  Cob(I)alamin => Cobamide coenzyme. ATP + Cob(I)alamin <=> Triphosphate + Cobamide coenzyme (R01492, EC 2.5.1.17). Catalysed by cob(I)alamin adenosyltransferase: FH039_07450; cob(I)alamin adenosyltransferase: cobO.
  Octanoic acid => [Lipoyl-carrier protein E2]-N6-octanoyl-L-lysine. ATP + Octanoic acid + Lipoyl-carrier protein E2 <=> [Lipoyl-carrier protein E2]-N6-octanoyl-L-lysine + AMP + Diphosphate (R12429, EC 6.3.1.20). Catalysed by lipoate---protein ligase: FH039_00100, FH039_05750.

[Modules complete in this genome]
  Adenine ribonucleotide biosynthesis, IMP => ADP,ATP (M00049)
  Pyrimidine ribonucleotide biosynthesis, UMP => UDP/UTP,CDP/CTP (M00052)
  Molybdenum cofactor biosynthesis, GTP => molybdenum cofactor (M00880)
  Coenzyme A biosynthesis, archaea, 2-oxoisovalerate => 4-phosphopantoate => CoA (M00914)
  Pyridoxal phosphate biosynthesis, R5P + glyceraldehyde-3P + glutamine => pyridoxal-P (M00916)
  Thiamine biosynthesis, archaea, AIR (+ NAD+) => TMP/TPP (M00896)
